One subsystem of Lactobacillus amylophilus DSM 20533 = JCM 1125 (Tjmoutinho/Lactobacillus), a genome-scale metabolic model of Amylolactobacillus amylophilus DSM 20533 = JCM 1125: 10 reactions and 6 genes.
The model file names no subsystems; reactions are grouped by the subsystem or pathway that their identifiers have in BiGG, VMH, KEGG or MetaCyc, so a group may be only a fragment of its pathway.

1. ATP:pantothenate 4'-phosphotransferase, EC 2.7.1.33
   ATP + PAN <=> ADP + H+ + 4-phosphopantothenate  (cytosol)
   Genes: 1423721_._3_._peg_._899 or 1423721_._3_._peg_._899

2. (R)-4'-Phosphopantothenate:L-cysteine ligase, EC 6.3.2.5
   CTP + L-Cysteine + 4-phosphopantothenate => PPi + CMP + 2 H+ + (R)-4'-Phosphopantothenoyl-L-cysteine  (cytosol)
   Genes: 1423721_._3_._peg_._1837 or 1423721_._3_._peg_._1838

3. ATP:pantothenate 4'-phosphotransferase, EC 2.7.1.33
   ATP + N-Pantothenoylcysteine <=> ADP + H+ + (R)-4'-Phosphopantothenoyl-L-cysteine  (cytosol)
   Genes: 1423721_._3_._peg_._899

4. N-[(R)-4'-Phosphopantothenoyl]-L-cysteine carboxy-lyase, EC 4.1.1.36
   H+ + (R)-4'-Phosphopantothenoyl-L-cysteine => CO2 + Phosphopantetheine  (cytosol)
   Genes: (1423721_._3_._peg_._1837 or 1423721_._3_._peg_._1838) and (1423721_._3_._peg_._1837 or 1423721_._3_._peg_._1838)

5. ATP:pantetheine-4'-phosphate adenylyltransferase, EC 2.7.7.3
   ATP + Phosphopantetheine <=> PPi + Dephospho-CoA  (cytosol)
   Genes: 1423721_._3_._peg_._457

6. ATP:dephospho-CoA 3'-phosphotransferase, EC 2.7.1.24
   ATP + Dephospho-CoA => ADP + CoA + H+  (cytosol)
   Genes: 1423721_._3_._peg_._1592

7. ATP:pantothenate 4'-phosphotransferase, EC 2.7.1.33, 2.7.1.34
   ATP + Pantetheine <=> ADP + H+ + Phosphopantetheine  (cytosol)
   Genes: 1423721_._3_._peg_._899

8. [Acyl-carrier-protein] 4'-pantetheine-phosphohydrolase, EC 3.1.4.14
   2 H+ + Phosphopantetheine + apo-ACP => H2O + ACP  (cytosol)

9. (R)-4'-Phosphopantothenate:L-cysteine ligase, EC 6.3.2.5, 6.3.2.51
   ATP + L-Cysteine + 4-phosphopantothenate => PPi + AMP + 2 H+ + (R)-4'-Phosphopantothenoyl-L-cysteine  (cytosol)
   Genes: 1423721_._3_._peg_._1837 or 1423721_._3_._peg_._1838

10. (R)-Pantoate:NADP+ 2-oxidoreductase, EC 1.1.1.169
   NADP + Pantoate <=> NADPH + H+ + 2-Dehydropantoate  (cytosol)
   Genes: 1423721_._3_._peg_._686 or 1423721_._3_._peg_._686

Subsystem: Pantothenate and CoA biosynthesis